ATP-driven transport in an organism or community that the file does not name
Subsystem of R. opacus model B (LBLQMM/RhodococcusGSM), a genome-scale metabolic model of an organism or community that the file does not name. It holds 5 reactions and 9 genes.
The model file names no subsystems; reactions are grouped by the subsystem or pathway that their identifiers have in BiGG, VMH, KEGG or MetaCyc, so a group may be only a fragment of its pathway.

- ATP [cytosol] + H2O [cytosol] + L-Arginine [extracellular space] → ADP [cytosol] + L-Arginine [cytosol] + H+ [cytosol] + Phosphate [cytosol]. L-arginine transport via ABC system (EC 3.6.3.21), encoded by WP_005249622.1 or (WP_005240751.1 and WP_025432117.1) or (WP_005247430.1 and WP_179443303.1).
- ATP [cytosol] + H2O [cytosol] + Glycine [extracellular space] → ADP [cytosol] + Glycine [cytosol] + H+ [cytosol] + Phosphate [cytosol]. Glycine transport via ABC system, encoded by WP_005250966.1.
- ATP [cytosol] + H2O [cytosol] + L-Lysine [extracellular space] → ADP [cytosol] + H+ [cytosol] + L-Lysine [cytosol] + Phosphate [cytosol]. L-lysine transport via ABC system (EC 3.6.3.21), encoded by WP_005247430.1 and WP_179443303.1.
- ATP [cytosol] + H2O [cytosol] + L-Serine [extracellular space] → ADP [cytosol] + H+ [cytosol] + Phosphate [cytosol] + L-Serine [cytosol]. L-serine transport via ABC system, encoded by WP_005250966.1.
- ATP [cytosol] + H2O [cytosol] + L-Threonine [extracellular space] → ADP [cytosol] + H+ [cytosol] + Phosphate [cytosol] + L-Threonine [cytosol]. L-threonine transport via ABC system, encoded by WP_005244316.1 and WP_005244318.1 and WP_005244465.1.

Genes: WP_005249622.1, WP_005240751.1, WP_025432117.1, WP_005247430.1, WP_179443303.1, WP_005250966.1, WP_005244316.1, WP_005244318.1, WP_005244465.1